Exchange and demand reactions in an organism or community that the file does not name
Subsystem of HOT1A3_RAST_annotation_gapfill_model_SEED_model (wosnat/HOT1A3-model), a genome-scale metabolic model of an organism or community that the file does not name. It holds 101 reactions.

Boundary reactions, extracellular_0, both ways: H+; Fumarate; Nitrite; Succinate; L-alanylglycine; ala-L-Thr-L; PPi; ala-L-glu-L; L-Proline; Na+; H2O; Cys-Gly; (R)-3-Hydroxybutanoate; NH3; Glycerol; Gly-Met; Palmitate; ala-L-asp-L; D-Glucose; Deoxycytidine; Gly-Phe; Xylose; L-Alanine; Gly-Cys; XAN; Gly-Gln; Allantoin; D-Alanine; Galactose; Cytosine; Glycine; Mg; Thiamin; Acetoacetate; Butyrate; L-Lactate; Phosphate; Formate; Gly-Tyr; Sulfate; fe3; Myristic acid; Mn2+; Cl-; Ala-Leu; gly-asp-L; HYXN; gly-pro-L; Gly-Leu; O2; Choline; gly-glu-L; Ala-Gln; Uracil; met-L-ala-L; gly-asn-L; ocdca; Methanol; Ala-His; L-Lysine; CO2; Enterobactin; Fe-enterochlin; L-Asparagine; Spermidine; L-Phenylalanine; Pyridoxal; L-Cysteine; L-Tyrosine; Heme; L-Serine; Riboflavin; BIOT; L-Threonine; Putrescine; S-Adenosyl-L-methionine; Niacin; PAN; L-Glutamine; L-Arginine; L-Valine; L-Leucine; Folate; L-Methionine; L-Aspartate; L-Tryptophan; Cbl; L-Isoleucine; L-Glutamate; L-Histidine; CoA; Cu2+; K+; Co2+; GTP; Ca2+; dATP; Zn2+.
Boundary reactions, cytosol_0, both ways: glycogen(n-1); S-Adenosyl-4-methylthio-2-oxobutanoate; Biomass.